One subsystem of AGORA2 Pediococcus acidilactici MA18 5M, a genome-scale metabolic model of Pediococcus acidilactici MA18 5M, version 2.01: 20 reactions and 37 genes.
Reactions are grouped by the subsystem they have in other AGORA2 strains.

- Acetyl-CoA + Carboxybiotin-carboxyl-carrier protein -> Holocarboxylase (biotin covalent bound to Lys residue of apoC) + Malonyl-CoA in the cytoplasm. Acetyl-CoA:carbon-dioxide ligase (ADP-forming) (EC 6.4.1.2), encoded by (KIW_RS07660 or KIW_RS04075) and (KIW_RS07655 or KIW_RS04080).
- (R)-Acetoin + NAD+ -> Diacetyl + H+ + NADH in the cytoplasm. acetoin dehydrogenase (EC 1.1.1.5), encoded by KIW_RS01320.
- (R)-Acetoin <-> (S)-Acetoin in the cytoplasm. (R)-Acetoin racemase, encoded by rpe [WP_002831483.1] or KIW_RS03920.
- D-Glyceraldehyde + H+ + NADH <-> Glycerol + NAD+ in the cytoplasm. alcohol dehydrogenase (glycerol) (EC 1.1.1.1), encoded by WP_002831697.1 or KIW_RS02475 or KIW_RS03180 or KIW_RS07770.
- H+ + NADH + Propanal <-> NAD+ + 1-Propanol in the cytoplasm. alcohol dehydrogenase Propanal, encoded by WP_004165638.1 or KIW_RS00680.
- glycerone + Phosphoenolpyruvate -> Dihydroxyacetone phosphate + Pyruvate in the cytoplasm. Dihydroxyacetone phosphotransferase (EC 2.7.1.121), encoded by KIW_RS08435 or KIW_RS08435 or KIW_RS08440 or KIW_RS08445.
- 2-Oxobutanoate + H+ + Pyruvate -> (S)-2-Aceto-2-hydroxybutanoate + CO2 in the cytoplasm. 2-aceto-2-hydroxybutanoate synthase (EC 2.2.1.6), encoded by WP_002829993.1.
- D-lactate + NAD+ <-> H+ + NADH + Pyruvate in the cytoplasm. D-Lactate Dehydrogenase (EC 1.1.1.28), encoded by KIW_RS04135 or KIW_RS04135.
- H+ + O2 + phosphate + Pyruvate -> Acetyl phosphate + CO2 + Hydrogen peroxide in the cytoplasm. pyruvate oxidase (EC 1.2.3.3), encoded by spxB [WP_002832289.1] or KIW_RS07300 or WP_002830888.1 or KIW_RS00850.
- Acetate + ATP <-> Acetyl phosphate + ADP in the cytoplasm. acetate kinase (EC 2.7.2.1), encoded by WP_002832635.1 or I6H64_RS07325 [WP_002831028.1] or KIW_RS09335 or KIW_RS01555.
- Acetyl phosphate + H2O -> Acetate + H+ + phosphate in the cytoplasm. acylphosphatase (2) (EC 3.6.1.7), encoded by KIW_RS03660.
- Acetate + Diphosphate -> Acetyl phosphate + phosphate in the cytoplasm. Pyrophosphate:acetate phosphotransferase, encoded by WP_002829297.1 or KIW_RS00135.
- Acetyl-CoA + phosphate <-> Acetyl phosphate + CoA in the cytoplasm. phosphotransacetylase (EC 2.3.1.8), encoded by KIW_RS01560 or WP_002831030.1.
- 2 Ferricytochrome c + D-lactate -> 2 Ferrocytochrome C + 2 H+ + Pyruvate in the cytoplasm. D-Lactate dehydrogenase irreversible (EC 1.1.2.4, 1.1.2.5), encoded by KIW_RS04135.
- L-lactate -> Acetaldehyde + Formate in the cytoplasm. S lactate acetaldehyde lyase formate forming, encoded by KIW_RS00980.
- D-lactate + Ubiquinone-8 -> Pyruvate + Ubiquinol-8 in the cytoplasm. D-lactate dehydrogenase (EC 1.1.2.4), encoded by KIW_RS04135.
- 2 Ferricytochrome c + L-lactate -> 2 Ferrocytochrome C + 2 H+ + Pyruvate in the cytoplasm. L-Lactate dehydrogenase, irreversible, encoded by WP_002829746.1 or KIW_RS07890 or WP_002830932.1 or KIW_RS01045.
- L-lactate + Ubiquinone-8 -> Pyruvate + Ubiquinol-8 in the cytoplasm. L-Lactate dehydrogenase (ubiquinone) (EC 1.1.2.3), encoded by KIW_RS01045 or WP_002830932.1 or WP_002829746.1 or KIW_RS07890.
- L-lactate + Menaquinone 8 -> Menaquinol 8 + Pyruvate in the cytoplasm. L-Lactate dehydrogenase (menaquinone) (EC 1.1.2.3), encoded by WP_002829746.1 or KIW_RS07890 or KIW_RS01045 or WP_002830932.1.
- L-malate + NADP+ -> CO2 + NADPH + Pyruvate in the cytoplasm. Malic Enzyme (NADP) (EC 1.1.1.40), encoded by KIW_RS04965.

Subsystem: Pyruvate metabolism